Arginine and proline metabolism in an organism or community that the file does not name
Subsystem of Pasteurella_0 (cgj-tang/MAMBO_MCMC_run), a genome-scale metabolic model of an organism or community that the file does not name. It holds 16 reactions and 12 genes.
The model file names no subsystems; reactions are grouped by the subsystem or pathway that their identifiers have in BiGG, VMH, KEGG or MetaCyc, so a group may be only a fragment of its pathway.

1. L-Arginine carboxy-lyase (rxn00405_c0), EC 4.1.1.19
   L-Arginine + H+ → CO2 + Agmatine  (cytosol_0)
   Genes: kb|g.2884.peg.573

2. Agmatine amidinohydrolase (rxn00858_c0), EC 3.5.3.11
   H2O + Agmatine → Urea + Putrescine  (cytosol_0)
   Genes: kb|g.2884.peg.699

3. L-Proline:NAD+ 5-oxidoreductase (rxn00929_c0), EC 1.5.1.2
   NAD + L-Proline ⇌ NADH + H+ + 1-Pyrroline-5-carboxylate  (cytosol_0)
   Genes: kb|g.2884.peg.615

4. Proline dehydrogenase (rxn09188_c0), EC 1.5.99.8
   FAD + L-Proline ⇌ FADH2 + 1-Pyrroline-5-carboxylate  (cytosol_0)
   Genes: kb|g.2884.peg.1916

5. L-Proline:NADP+ 5-oxidoreductase (rxn00931_c0), EC 1.5.1.2
   NADP + L-Proline ⇌ NADPH + H+ + 1-Pyrroline-5-carboxylate  (cytosol_0)
   Genes: kb|g.2884.peg.615

6. N2-Acetyl-L-ornithine:2-oxoglutarate aminotransferase (rxn01637_c0), EC 2.6.1.11
   2-Oxoglutarate + N-Acetylornithine ⇌ L-Glutamate + 2-Acetamido-5-oxopentanoate  (cytosol_0)
   Genes: kb|g.2884.peg.945

7. ATP:L-glutamate 5-phosphotransferase (rxn00179_c0), EC 2.7.2.11
   ATP + L-Glutamate + H+ ⇌ ADP + L-Glutamyl 5-phosphate  (cytosol_0)
   Genes: kb|g.2884.peg.494

8. L-Glutamate-5-semialdehyde:NADP+ 5-oxidoreductase (phosphorylationg) (rxn02373_c0), EC 1.2.1.41
   NADPH + L-Glutamyl 5-phosphate → NADP + Phosphate + L-Glutamate5-semialdehyde  (cytosol_0)
   Genes: kb|g.2884.peg.1636

9. L-Glutamate 5-semialdehyde:NAD+ oxidoreductase (rxn00183_c0), EC 1.2.1.88, 1.5.1.12
   H2O + NAD + L-Glutamate5-semialdehyde → NADH + L-Glutamate + 2 H+  (cytosol_0)
   Genes: kb|g.2884.peg.1916

10. Acetyl-CoA:L-glutamate N-acetyltransferase (rxn00192_c0), EC 2.3.1.1
   Acetyl-CoA + L-Glutamate → CoA + H+ + N-Acetyl-L-glutamate  (cytosol_0)
   Genes: kb|g.2884.peg.1434

11. ATP:N-acetyl-L-glutamate 5-phosphotransferase (rxn01917_c0), EC 2.7.2.8
   ATP + H+ + N-Acetyl-L-glutamate ⇌ ADP + n-acetylglutamyl-phosphate  (cytosol_0)
   Genes: kb|g.2884.peg.356

12. N-Acetyl-L-glutamate-5-semialdehyde:NADP+ 5-oxidoreductase (rxn02465_c0), EC 1.2.1.38
   NADPH + n-acetylglutamyl-phosphate → NADP + Phosphate + 2-Acetamido-5-oxopentanoate  (cytosol_0)
   Genes: kb|g.2884.peg.941

13. L-glutamate 5-semialdehyde dehydratase (spontaneous) (rxn02374_c0)
   L-Glutamate5-semialdehyde → H2O + H+ + 1-Pyrroline-5-carboxylate  (cytosol_0)
   Genes: unknown gene

14. N2-Acetyl-L-ornithine amidohydrolase (rxn00469_c0), EC 3.5.1.14, 3.5.1.16
   H2O + N-Acetylornithine ⇌ Acetate + Ornithine  (cytosol_0)
   Genes: kb|g.2884.peg.953

15. Carbamoyl-phosphate:L-ornithine carbamoyltransferase (rxn01019_c0), EC 2.1.3.3
   Ornithine + Carbamoylphosphate → Phosphate + 2 H+ + Citrulline  (cytosol_0)
   Genes: kb|g.2884.peg.704

16. trans-4-Hydroxy-L-proline:NAD+ oxidoreductase (rxn02359_c0), EC 1.5.-.-
   FAD + trans-4-Hydroxy-L-proline ⇌ FADH2 + 3-Hydroxy-L-1-pyrroline-5-carboxylate  (cytosol_0)
   Genes: kb|g.2884.peg.1916

Genes: kb|g.2884.peg.573, kb|g.2884.peg.615, kb|g.2884.peg.945, kb|g.2884.peg.1916, kb|g.2884.peg.1636, kb|g.2884.peg.494, kb|g.2884.peg.1434, kb|g.2884.peg.941, kb|g.2884.peg.704, kb|g.2884.peg.953, kb|g.2884.peg.356, kb|g.2884.peg.699